Ubiquinone and other terpenoid-quinone biosynthesis in Prevotella corporis DSM 18810
Subsystem of AGORA 1.03 Prevotella corporis DSM 18810, a genome-scale metabolic model of Prevotella corporis DSM 18810. It holds 13 reactions and 7 genes.

reaction | equation | compartment | EC | gene rule | PMID
isochorismate synthase | chorismate <-> Isochorismate | cytosol | 5.4.4.2 | g.207237.CDS.1789 or g.207237.CDS.1789 or g.207237.CDS.1789 | -
2-succinyl-5-enolpyruvyl-6-hydroxy-3-cyclohexene-1-carboxylic-acid synthase | 2-Oxoglutarate + H+ + Isochorismate -> 2-Succinyl-5-enolpyruvyl-6-hydroxy-3-cyclohexene-1-carboxylate + CO2 | cytosol | - | g.207237.CDS.1263 | -
2-octaprenyl-6-methoxyphenol hydroxylase (anaerobic) | 2-Octaprenyl-6-methoxyphenol + 2 ATP + 3 H2O + NAD+ -> 2-Octaprenyl-6-methoxy-1,4-benzoquinol + 2 ADP + 3 H+ + NADH + 2 phosphate | cytosol | - | - | -
2-Octaprenyl-6-methoxy-benzoquinol methylase | 2-Octaprenyl-6-methoxy-1,4-benzoquinol + S-Adenosyl-L-methionine -> 2-Octaprenyl-3-methyl-6-methoxy- 1,4-benzoquinol + S-Adenosyl-L-homocysteine + H+ | cytosol | 2.1.1.201 | - | -
2-Octaprenyl-3-methyl-6-methoxy-1,4-benzoquinol hydroxylase (anaerobic) | 2-Octaprenyl-3-methyl-6-methoxy- 1,4-benzoquinol + 2 ATP + 3 H2O + NAD+ -> 2-Octaprenyl-3-methyl-5-hydroxy-6-methoxy-1,4-benzoquinol + 2 ADP + 3 H+ + NADH + 2 phosphate | cytosol | - | - | -
3-Dimethylubiquinonol 3-methyltransferase | 2-Octaprenyl-3-methyl-5-hydroxy-6-methoxy-1,4-benzoquinol + S-Adenosyl-L-methionine -> S-Adenosyl-L-homocysteine + H+ + Ubiquinol-8 | cytosol | 2.1.1.64 | - | -
2-heptaprenyl-1,4-naphthoquinone methyltransferase (EC 2.1.1.163) | S-Adenosyl-L-methionine + Demethylphylloquinone <-> S-Adenosyl-L-homocysteine + H+ + phylloquinone | cytosol | - | g.207237.CDS.1167 | -
2-Octaprenylphenol hydroxylase (anaerobic) | 2-Octaprenylphenol + 2 ATP + 3 H2O + NAD+ -> 2-Octaprenyl-6-hydroxyphenol + 2 ADP + 3 H+ + NADH + 2 phosphate | cytosol | - | - | -
O-succinylbenzoate-CoA synthase | 2-Succinyl-6-hydroxy-2,4-cyclohexadiene-1-carboxylate -> H2O + o-Succinylbenzoate | cytosol | 4.2.1.113 | g.207237.CDS.1251 | -
o-succinylbenzoate-CoA ligase | ATP + CoA + o-Succinylbenzoate -> AMP + Diphosphate + O-Succinylbenzoyl-CoA | cytosol | 6.2.1.26 | g.207237.CDS.1660 | -
naphthoate synthase | O-Succinylbenzoyl-CoA -> CoA + 1,4-Dihydroxy-2-naphthoate | cytosol | 4.1.3.36 | g.207237.CDS.1105 | -
1,4-dihydroxy-2-naphthoate octaprenyltransferase (EC 2.5.1.74) | 1,4-Dihydroxy-2-naphthoate + Phytyl diphosphate <-> CO2 + Demethylphylloquinone + H+ + Diphosphate | cytosol | - | g.207237.CDS.1075 | -
1,4-dihydroxy-2-naphthoate octaprenyltransferase | 1,4-Dihydroxy-2-naphthoate + H+ + all-trans-Octaprenyl diphosphate -> 2-Demethylmenaquinol 8 + CO2 + Diphosphate | cytosol | 2.5.1.74 | g.207237.CDS.1075 | -